Path2Models BMID000000141309: Primary bile acid biosynthesis
Organism: Escherichia coli O157:H7 str. Sakai
1 reaction.
The model assigns no subsystems; reactions are grouped by the KEGG pathway of their KEGG reaction, so a group may be only a fragment of its pathway. Arrows are two-way because the pipeline did not curate directions.

1. Glycocholate amidohydrolase, EC 3.5.1.24
   glycocholate + H2O <-> glycine + cholate  (intracellular)